Translation in Lactococcus cremoris subsp. cremoris MG1363 (part 39 of 52)
Subsystem of pcLactis_Model (pcLactis), a genome-scale metabolic model of Lactococcus cremoris subsp. cremoris MG1363. It holds 2300 reactions and 6 genes.

reaction | equation | compartment | EC | gene rule | PMID
R_translation_elongation_TU1G1R_434_llmg_0326 | 12 A_charged_in_tRNA_Ala_GCA_elongated + 3 A_charged_in_tRNA_Ala_GCC_elongated + 5 A_charged_in_tRNA_Ala_GCG_elongated + 21 A_charged_in_tRNA_Ala_GCU_elongated + 2 C_charged_in_tRNA_Cys_UGU_elongated + 4 D_charged_in_tRNA_Asp_GAC_elongated + 19 D_charged_in_tRNA_Asp_GAU_elongated + 22 E_charged_in_tRNA_Glu_GAA_elongated + 7 E_charged_in_tRNA_Glu_GAG_elongated + 2 F_charged_in_tRNA_Phe_UUC_elongated + 4 F_charged_in_tRNA_Phe_UUU_elongated + 17 G_charged_in_tRNA_Gly_GGA_elongated + 3 G_charged_in_tRNA_Gly_GGC_elongated + 5 G_charged_in_tRNA_Gly_GGG_elongated + 14 G_charged_in_tRNA_Gly_GGU_elongated + 3 H_charged_in_tRNA_His_CAC_elongated + 5 H_charged_in_tRNA_His_CAU_elongated + 2 I_charged_in_tRNA_Ile_AUA_elongated + 7 I_charged_in_tRNA_Ile_AUC_elongated + 40 I_charged_in_tRNA_Ile_AUU_elongated + 15 K_charged_in_tRNA_Lys_AAA_elongated + 5 K_charged_in_tRNA_Lys_AAG_elongated + 2 L_charged_in_tRNA_Leu_CUA_elongated + 4 L_charged_in_tRNA_Leu_CUG_elongated + 8 L_charged_in_tRNA_Leu_CUU_elongated + 13 L_charged_in_tRNA_Leu_UUA_elongated + 10 L_charged_in_tRNA_Leu_UUG_elongated + 9 charged_in_tRNA_Met_AUG_elongated + 2 N_charged_in_tRNA_Asn_AAC_elongated + 15 N_charged_in_tRNA_Asn_AAU_elongated + 6 P_charged_in_tRNA_Pro_CCA_elongated + P_charged_in_tRNA_Pro_CCC_elongated + P_charged_in_tRNA_Pro_CCG_elongated + 8 P_charged_in_tRNA_Pro_CCU_elongated + 8 Q_charged_in_tRNA_Gln_CAA_elongated + R_charged_in_tRNA_Arg_AGA_elongated + 4 R_charged_in_tRNA_Arg_CGA_elongated + 16 R_charged_in_tRNA_Arg_CGU_elongated + 2 S_charged_in_tRNA_Ser_AGC_elongated + 4 S_charged_in_tRNA_Ser_AGU_elongated + 4 S_charged_in_tRNA_Ser_UCA_elongated + S_charged_in_tRNA_Ser_UCC_elongated + S_charged_in_tRNA_Ser_UCG_elongated + 10 S_charged_in_tRNA_Ser_UCU_elongated + 6 T_charged_in_tRNA_Thr_ACA_elongated + 6 T_charged_in_tRNA_Thr_ACC_elongated + 5 T_charged_in_tRNA_Thr_ACG_elongated + 10 T_charged_in_tRNA_Thr_ACU_elongated + 7 V_charged_in_tRNA_Val_GUA_elongated + 4 V_charged_in_tRNA_Val_GUC_elongated + 4 V_charged_in_tRNA_Val_GUG_elongated + 20 V_charged_in_tRNA_Val_GUU_elongated + 2 Y_charged_in_tRNA_Tyr_UAC_elongated + 8 Y_charged_in_tRNA_Tyr_UAU_elongated + TU1G1R_434_llmg_0326_initiated => 419 H2O + TU1G1R_434_llmg_0326_elongated | cytosol | - | ribosome_70S_c | -
R_translation_termination_TU1G1R_434_llmg_0326 | H2O + GTP C10H12N5O14P3 + TU1G1R_434_llmg_0326_elongated => H+ + Phosphate + GDP C10H12N5O11P2 + llmg_0326_nascent | cytosol | - | RFRrf_UGA_Enzyme_c | -
R_translation_elongation_TU1G1R_438_llmg_0329 | 9 A_charged_in_tRNA_Ala_GCA_elongated + 6 A_charged_in_tRNA_Ala_GCC_elongated + 8 A_charged_in_tRNA_Ala_GCG_elongated + 14 A_charged_in_tRNA_Ala_GCU_elongated + C_charged_in_tRNA_Cys_UGU_elongated + 3 D_charged_in_tRNA_Asp_GAC_elongated + 17 D_charged_in_tRNA_Asp_GAU_elongated + 31 E_charged_in_tRNA_Glu_GAA_elongated + 9 E_charged_in_tRNA_Glu_GAG_elongated + 6 F_charged_in_tRNA_Phe_UUC_elongated + 33 F_charged_in_tRNA_Phe_UUU_elongated + 12 G_charged_in_tRNA_Gly_GGA_elongated + G_charged_in_tRNA_Gly_GGC_elongated + 5 G_charged_in_tRNA_Gly_GGG_elongated + 11 G_charged_in_tRNA_Gly_GGU_elongated + H_charged_in_tRNA_His_CAC_elongated + 4 H_charged_in_tRNA_His_CAU_elongated + 5 I_charged_in_tRNA_Ile_AUA_elongated + 7 I_charged_in_tRNA_Ile_AUC_elongated + 40 I_charged_in_tRNA_Ile_AUU_elongated + 32 K_charged_in_tRNA_Lys_AAA_elongated + 13 K_charged_in_tRNA_Lys_AAG_elongated + 2 L_charged_in_tRNA_Leu_CUA_elongated + 3 L_charged_in_tRNA_Leu_CUC_elongated + 5 L_charged_in_tRNA_Leu_CUG_elongated + 21 L_charged_in_tRNA_Leu_CUU_elongated + 24 L_charged_in_tRNA_Leu_UUA_elongated + 22 L_charged_in_tRNA_Leu_UUG_elongated + 8 charged_in_tRNA_Met_AUG_elongated + 3 N_charged_in_tRNA_Asn_AAC_elongated + 24 N_charged_in_tRNA_Asn_AAU_elongated + 5 P_charged_in_tRNA_Pro_CCA_elongated + P_charged_in_tRNA_Pro_CCC_elongated + 2 P_charged_in_tRNA_Pro_CCG_elongated + 3 P_charged_in_tRNA_Pro_CCU_elongated + 12 Q_charged_in_tRNA_Gln_CAA_elongated + 6 Q_charged_in_tRNA_Gln_CAG_elongated + 3 R_charged_in_tRNA_Arg_AGA_elongated + 2 R_charged_in_tRNA_Arg_AGG_elongated + 4 R_charged_in_tRNA_Arg_CGA_elongated + 4 R_charged_in_tRNA_Arg_CGC_elongated + 2 R_charged_in_tRNA_Arg_CGG_elongated + 7 R_charged_in_tRNA_Arg_CGU_elongated + S_charged_in_tRNA_Ser_AGC_elongated + 10 S_charged_in_tRNA_Ser_AGU_elongated + 14 S_charged_in_tRNA_Ser_UCA_elongated + 3 S_charged_in_tRNA_Ser_UCC_elongated + 5 S_charged_in_tRNA_Ser_UCG_elongated + 15 S_charged_in_tRNA_Ser_UCU_elongated + 7 T_charged_in_tRNA_Thr_ACA_elongated + 4 T_charged_in_tRNA_Thr_ACC_elongated + 5 T_charged_in_tRNA_Thr_ACG_elongated + 8 T_charged_in_tRNA_Thr_ACU_elongated + 12 V_charged_in_tRNA_Val_GUA_elongated + 3 V_charged_in_tRNA_Val_GUC_elongated + 5 V_charged_in_tRNA_Val_GUG_elongated + 16 V_charged_in_tRNA_Val_GUU_elongated + 11 W_charged_in_tRNA_Trp_UGG_elongated + 3 Y_charged_in_tRNA_Tyr_UAC_elongated + 17 Y_charged_in_tRNA_Tyr_UAU_elongated + TU1G1R_438_llmg_0329_initiated => 570 H2O + TU1G1R_438_llmg_0329_elongated | cytosol | - | ribosome_70S_c | -
R_translation_termination_TU1G1R_438_llmg_0329 | H2O + GTP C10H12N5O14P3 + TU1G1R_438_llmg_0329_elongated => H+ + Phosphate + GDP C10H12N5O11P2 + llmg_0329_nascent | cytosol | - | RFRrf_UAA_UAG_Enzyme_c | -
R_translation_elongation_TU1G1R_444_llmg_0332 | 4 A_charged_in_tRNA_Ala_GCA_elongated + 2 A_charged_in_tRNA_Ala_GCC_elongated + 3 A_charged_in_tRNA_Ala_GCG_elongated + 7 A_charged_in_tRNA_Ala_GCU_elongated + D_charged_in_tRNA_Asp_GAU_elongated + 2 E_charged_in_tRNA_Glu_GAA_elongated + 4 F_charged_in_tRNA_Phe_UUC_elongated + 11 F_charged_in_tRNA_Phe_UUU_elongated + 11 G_charged_in_tRNA_Gly_GGA_elongated + G_charged_in_tRNA_Gly_GGC_elongated + 5 G_charged_in_tRNA_Gly_GGU_elongated + H_charged_in_tRNA_His_CAC_elongated + 2 H_charged_in_tRNA_His_CAU_elongated + 2 I_charged_in_tRNA_Ile_AUA_elongated + 10 I_charged_in_tRNA_Ile_AUC_elongated + 10 I_charged_in_tRNA_Ile_AUU_elongated + 7 K_charged_in_tRNA_Lys_AAA_elongated + K_charged_in_tRNA_Lys_AAG_elongated + 5 L_charged_in_tRNA_Leu_CUA_elongated + 8 L_charged_in_tRNA_Leu_CUC_elongated + L_charged_in_tRNA_Leu_CUG_elongated + 9 L_charged_in_tRNA_Leu_CUU_elongated + 7 L_charged_in_tRNA_Leu_UUA_elongated + 3 L_charged_in_tRNA_Leu_UUG_elongated + 2 charged_in_tRNA_Met_AUG_elongated + 2 N_charged_in_tRNA_Asn_AAC_elongated + 2 N_charged_in_tRNA_Asn_AAU_elongated + 5 P_charged_in_tRNA_Pro_CCA_elongated + 2 P_charged_in_tRNA_Pro_CCC_elongated + 4 Q_charged_in_tRNA_Gln_CAA_elongated + 2 R_charged_in_tRNA_Arg_CGU_elongated + 2 S_charged_in_tRNA_Ser_UCA_elongated + 4 S_charged_in_tRNA_Ser_UCU_elongated + 8 T_charged_in_tRNA_Thr_ACA_elongated + 3 T_charged_in_tRNA_Thr_ACC_elongated + 6 T_charged_in_tRNA_Thr_ACU_elongated + 3 V_charged_in_tRNA_Val_GUA_elongated + 4 V_charged_in_tRNA_Val_GUC_elongated + V_charged_in_tRNA_Val_GUG_elongated + 7 V_charged_in_tRNA_Val_GUU_elongated + 3 W_charged_in_tRNA_Trp_UGG_elongated + 2 Y_charged_in_tRNA_Tyr_UAC_elongated + 2 Y_charged_in_tRNA_Tyr_UAU_elongated + TU1G1R_444_llmg_0332_initiated => 181 H2O + TU1G1R_444_llmg_0332_elongated | cytosol | - | ribosome_70S_c | -
R_translation_termination_TU1G1R_444_llmg_0332 | H2O + GTP C10H12N5O14P3 + TU1G1R_444_llmg_0332_elongated => H+ + Phosphate + GDP C10H12N5O11P2 + llmg_0332_nascent | cytosol | - | RFRrf_UAA_UAG_Enzyme_c | -
R_translation_elongation_TU1G1R_448_llmg_0334 | 2 A_charged_in_tRNA_Ala_GCA_elongated + 7 A_charged_in_tRNA_Ala_GCC_elongated + A_charged_in_tRNA_Ala_GCG_elongated + 11 A_charged_in_tRNA_Ala_GCU_elongated + C_charged_in_tRNA_Cys_UGU_elongated + 3 E_charged_in_tRNA_Glu_GAA_elongated + 9 F_charged_in_tRNA_Phe_UUC_elongated + 5 F_charged_in_tRNA_Phe_UUU_elongated + 8 G_charged_in_tRNA_Gly_GGA_elongated + 2 G_charged_in_tRNA_Gly_GGC_elongated + 5 G_charged_in_tRNA_Gly_GGU_elongated + 3 H_charged_in_tRNA_His_CAU_elongated + 2 I_charged_in_tRNA_Ile_AUA_elongated + 11 I_charged_in_tRNA_Ile_AUC_elongated + 11 I_charged_in_tRNA_Ile_AUU_elongated + 7 K_charged_in_tRNA_Lys_AAA_elongated + K_charged_in_tRNA_Lys_AAG_elongated + 3 L_charged_in_tRNA_Leu_CUA_elongated + 5 L_charged_in_tRNA_Leu_CUC_elongated + 11 L_charged_in_tRNA_Leu_CUU_elongated + 7 L_charged_in_tRNA_Leu_UUA_elongated + 2 L_charged_in_tRNA_Leu_UUG_elongated + 2 charged_in_tRNA_Met_AUG_elongated + 5 N_charged_in_tRNA_Asn_AAU_elongated + P_charged_in_tRNA_Pro_CCA_elongated + 5 P_charged_in_tRNA_Pro_CCU_elongated + 3 Q_charged_in_tRNA_Gln_CAA_elongated + 2 R_charged_in_tRNA_Arg_CGA_elongated + R_charged_in_tRNA_Arg_CGC_elongated + R_charged_in_tRNA_Arg_CGU_elongated + 5 S_charged_in_tRNA_Ser_AGC_elongated + S_charged_in_tRNA_Ser_AGU_elongated + 2 S_charged_in_tRNA_Ser_UCA_elongated + S_charged_in_tRNA_Ser_UCC_elongated + 3 S_charged_in_tRNA_Ser_UCU_elongated + T_charged_in_tRNA_Thr_ACA_elongated + T_charged_in_tRNA_Thr_ACC_elongated + 2 T_charged_in_tRNA_Thr_ACG_elongated + 3 T_charged_in_tRNA_Thr_ACU_elongated + V_charged_in_tRNA_Val_GUA_elongated + 2 V_charged_in_tRNA_Val_GUC_elongated + V_charged_in_tRNA_Val_GUG_elongated + 9 V_charged_in_tRNA_Val_GUU_elongated + 5 W_charged_in_tRNA_Trp_UGG_elongated + 2 Y_charged_in_tRNA_Tyr_UAC_elongated + 5 Y_charged_in_tRNA_Tyr_UAU_elongated + TU1G1R_448_llmg_0334_initiated => 181 H2O + TU1G1R_448_llmg_0334_elongated | cytosol | - | ribosome_70S_c | -
R_translation_termination_TU1G1R_448_llmg_0334 | H2O + GTP C10H12N5O14P3 + TU1G1R_448_llmg_0334_elongated => H+ + Phosphate + GDP C10H12N5O11P2 + llmg_0334_nascent | cytosol | - | RFRrf_UAA_UAG_Enzyme_c | -
R_translation_elongation_TU1G1R_450_llmg_0335 | 10 A_charged_in_tRNA_Ala_GCA_elongated + 3 A_charged_in_tRNA_Ala_GCC_elongated + 5 A_charged_in_tRNA_Ala_GCG_elongated + 13 A_charged_in_tRNA_Ala_GCU_elongated + 3 D_charged_in_tRNA_Asp_GAC_elongated + 16 D_charged_in_tRNA_Asp_GAU_elongated + 9 E_charged_in_tRNA_Glu_GAA_elongated + 2 E_charged_in_tRNA_Glu_GAG_elongated + 4 F_charged_in_tRNA_Phe_UUC_elongated + 4 F_charged_in_tRNA_Phe_UUU_elongated + 7 G_charged_in_tRNA_Gly_GGA_elongated + 3 G_charged_in_tRNA_Gly_GGC_elongated + 4 G_charged_in_tRNA_Gly_GGU_elongated + H_charged_in_tRNA_His_CAC_elongated + 2 H_charged_in_tRNA_His_CAU_elongated + 2 I_charged_in_tRNA_Ile_AUA_elongated + 4 I_charged_in_tRNA_Ile_AUC_elongated + 21 I_charged_in_tRNA_Ile_AUU_elongated + 28 K_charged_in_tRNA_Lys_AAA_elongated + 3 K_charged_in_tRNA_Lys_AAG_elongated + L_charged_in_tRNA_Leu_CUC_elongated + L_charged_in_tRNA_Leu_CUG_elongated + 6 L_charged_in_tRNA_Leu_CUU_elongated + 4 L_charged_in_tRNA_Leu_UUA_elongated + 8 L_charged_in_tRNA_Leu_UUG_elongated + charged_in_tRNA_Met_AUG_elongated + 3 N_charged_in_tRNA_Asn_AAC_elongated + 23 N_charged_in_tRNA_Asn_AAU_elongated + 4 P_charged_in_tRNA_Pro_CCA_elongated + P_charged_in_tRNA_Pro_CCG_elongated + 3 P_charged_in_tRNA_Pro_CCU_elongated + 6 Q_charged_in_tRNA_Gln_CAA_elongated + 3 R_charged_in_tRNA_Arg_AGA_elongated + R_charged_in_tRNA_Arg_CGC_elongated + 2 R_charged_in_tRNA_Arg_CGU_elongated + 2 S_charged_in_tRNA_Ser_AGC_elongated + 2 S_charged_in_tRNA_Ser_AGU_elongated + 7 S_charged_in_tRNA_Ser_UCA_elongated + 6 S_charged_in_tRNA_Ser_UCU_elongated + 12 T_charged_in_tRNA_Thr_ACA_elongated + 4 T_charged_in_tRNA_Thr_ACG_elongated + 9 T_charged_in_tRNA_Thr_ACU_elongated + 6 V_charged_in_tRNA_Val_GUA_elongated + 3 V_charged_in_tRNA_Val_GUC_elongated + V_charged_in_tRNA_Val_GUG_elongated + 9 V_charged_in_tRNA_Val_GUU_elongated + 4 W_charged_in_tRNA_Trp_UGG_elongated + 2 Y_charged_in_tRNA_Tyr_UAC_elongated + 7 Y_charged_in_tRNA_Tyr_UAU_elongated + TU1G1R_450_llmg_0335_initiated => 285 H2O + TU1G1R_450_llmg_0335_elongated | cytosol | - | ribosome_70S_c | -
R_translation_termination_TU1G1R_450_llmg_0335 | H2O + GTP C10H12N5O14P3 + TU1G1R_450_llmg_0335_elongated => H+ + Phosphate + GDP C10H12N5O11P2 + llmg_0335_nascent | cytosol | - | RFRrf_UAA_UAG_Enzyme_c | -
R_translation_elongation_TU1G1R_452_llmg_0336 | 10 A_charged_in_tRNA_Ala_GCA_elongated + 6 A_charged_in_tRNA_Ala_GCC_elongated + 6 A_charged_in_tRNA_Ala_GCG_elongated + 11 A_charged_in_tRNA_Ala_GCU_elongated + 2 D_charged_in_tRNA_Asp_GAC_elongated + 18 D_charged_in_tRNA_Asp_GAU_elongated + 5 E_charged_in_tRNA_Glu_GAA_elongated + 2 E_charged_in_tRNA_Glu_GAG_elongated + 6 F_charged_in_tRNA_Phe_UUC_elongated + 2 F_charged_in_tRNA_Phe_UUU_elongated + 6 G_charged_in_tRNA_Gly_GGA_elongated + 5 G_charged_in_tRNA_Gly_GGC_elongated + 4 G_charged_in_tRNA_Gly_GGU_elongated + 3 H_charged_in_tRNA_His_CAU_elongated + 3 I_charged_in_tRNA_Ile_AUA_elongated + 5 I_charged_in_tRNA_Ile_AUC_elongated + 21 I_charged_in_tRNA_Ile_AUU_elongated + 26 K_charged_in_tRNA_Lys_AAA_elongated + 7 K_charged_in_tRNA_Lys_AAG_elongated + L_charged_in_tRNA_Leu_CUC_elongated + 3 L_charged_in_tRNA_Leu_CUU_elongated + 4 L_charged_in_tRNA_Leu_UUA_elongated + 10 L_charged_in_tRNA_Leu_UUG_elongated + charged_in_tRNA_Met_AUG_elongated + N_charged_in_tRNA_Asn_AAC_elongated + 21 N_charged_in_tRNA_Asn_AAU_elongated + 4 P_charged_in_tRNA_Pro_CCA_elongated + P_charged_in_tRNA_Pro_CCG_elongated + 3 P_charged_in_tRNA_Pro_CCU_elongated + 8 Q_charged_in_tRNA_Gln_CAA_elongated + R_charged_in_tRNA_Arg_AGA_elongated + 3 R_charged_in_tRNA_Arg_CGU_elongated + 2 S_charged_in_tRNA_Ser_AGC_elongated + 6 S_charged_in_tRNA_Ser_AGU_elongated + 5 S_charged_in_tRNA_Ser_UCA_elongated + S_charged_in_tRNA_Ser_UCG_elongated + 5 S_charged_in_tRNA_Ser_UCU_elongated + 9 T_charged_in_tRNA_Thr_ACA_elongated + 2 T_charged_in_tRNA_Thr_ACC_elongated + T_charged_in_tRNA_Thr_ACG_elongated + 11 T_charged_in_tRNA_Thr_ACU_elongated + 3 V_charged_in_tRNA_Val_GUA_elongated + 5 V_charged_in_tRNA_Val_GUC_elongated + 3 V_charged_in_tRNA_Val_GUG_elongated + 10 V_charged_in_tRNA_Val_GUU_elongated + 4 W_charged_in_tRNA_Trp_UGG_elongated + 9 Y_charged_in_tRNA_Tyr_UAU_elongated + TU1G1R_452_llmg_0336_initiated => 285 H2O + TU1G1R_452_llmg_0336_elongated | cytosol | - | ribosome_70S_c | -
R_translation_termination_TU1G1R_452_llmg_0336 | H2O + GTP C10H12N5O14P3 + TU1G1R_452_llmg_0336_elongated => H+ + Phosphate + GDP C10H12N5O11P2 + llmg_0336_nascent | cytosol | - | RFRrf_UAA_UAG_Enzyme_c | -
R_translation_elongation_TU1G1R_454_llmg_0338 | 6 A_charged_in_tRNA_Ala_GCA_elongated + 4 A_charged_in_tRNA_Ala_GCC_elongated + 3 A_charged_in_tRNA_Ala_GCG_elongated + 17 A_charged_in_tRNA_Ala_GCU_elongated + 2 D_charged_in_tRNA_Asp_GAC_elongated + 13 D_charged_in_tRNA_Asp_GAU_elongated + 14 E_charged_in_tRNA_Glu_GAA_elongated + 2 E_charged_in_tRNA_Glu_GAG_elongated + 3 F_charged_in_tRNA_Phe_UUC_elongated + 6 F_charged_in_tRNA_Phe_UUU_elongated + 5 G_charged_in_tRNA_Gly_GGA_elongated + 4 G_charged_in_tRNA_Gly_GGC_elongated + 3 G_charged_in_tRNA_Gly_GGU_elongated + 2 H_charged_in_tRNA_His_CAC_elongated + 2 H_charged_in_tRNA_His_CAU_elongated + 6 I_charged_in_tRNA_Ile_AUC_elongated + 10 I_charged_in_tRNA_Ile_AUU_elongated + 28 K_charged_in_tRNA_Lys_AAA_elongated + 3 K_charged_in_tRNA_Lys_AAG_elongated + L_charged_in_tRNA_Leu_CUC_elongated + 4 L_charged_in_tRNA_Leu_CUG_elongated + 8 L_charged_in_tRNA_Leu_CUU_elongated + 2 L_charged_in_tRNA_Leu_UUA_elongated + 10 L_charged_in_tRNA_Leu_UUG_elongated + 3 charged_in_tRNA_Met_AUG_elongated + 3 N_charged_in_tRNA_Asn_AAC_elongated + 17 N_charged_in_tRNA_Asn_AAU_elongated + 5 P_charged_in_tRNA_Pro_CCA_elongated + P_charged_in_tRNA_Pro_CCC_elongated + 5 P_charged_in_tRNA_Pro_CCU_elongated + 7 Q_charged_in_tRNA_Gln_CAA_elongated + 3 Q_charged_in_tRNA_Gln_CAG_elongated + R_charged_in_tRNA_Arg_CGA_elongated + R_charged_in_tRNA_Arg_CGG_elongated + R_charged_in_tRNA_Arg_CGU_elongated + S_charged_in_tRNA_Ser_AGC_elongated + 10 S_charged_in_tRNA_Ser_AGU_elongated + 10 S_charged_in_tRNA_Ser_UCA_elongated + S_charged_in_tRNA_Ser_UCG_elongated + 5 S_charged_in_tRNA_Ser_UCU_elongated + 9 T_charged_in_tRNA_Thr_ACA_elongated + T_charged_in_tRNA_Thr_ACC_elongated + 2 T_charged_in_tRNA_Thr_ACG_elongated + 3 T_charged_in_tRNA_Thr_ACU_elongated + 4 V_charged_in_tRNA_Val_GUA_elongated + 2 V_charged_in_tRNA_Val_GUC_elongated + 4 V_charged_in_tRNA_Val_GUG_elongated + 13 V_charged_in_tRNA_Val_GUU_elongated + 3 W_charged_in_tRNA_Trp_UGG_elongated + 2 Y_charged_in_tRNA_Tyr_UAC_elongated + 11 Y_charged_in_tRNA_Tyr_UAU_elongated + TU1G1R_454_llmg_0338_initiated => 286 H2O + TU1G1R_454_llmg_0338_elongated | cytosol | - | ribosome_70S_c | -
R_translation_termination_TU1G1R_454_llmg_0338 | H2O + GTP C10H12N5O14P3 + TU1G1R_454_llmg_0338_elongated => H+ + Phosphate + GDP C10H12N5O11P2 + llmg_0338_nascent | cytosol | - | RFRrf_UGA_Enzyme_c | -
R_translation_elongation_TU1G1R_456_llmg_0340 | 7 A_charged_in_tRNA_Ala_GCA_elongated + 4 A_charged_in_tRNA_Ala_GCC_elongated + 2 A_charged_in_tRNA_Ala_GCG_elongated + 10 A_charged_in_tRNA_Ala_GCU_elongated + 3 D_charged_in_tRNA_Asp_GAC_elongated + 15 D_charged_in_tRNA_Asp_GAU_elongated + 12 E_charged_in_tRNA_Glu_GAA_elongated + 2 E_charged_in_tRNA_Glu_GAG_elongated + F_charged_in_tRNA_Phe_UUC_elongated + 8 F_charged_in_tRNA_Phe_UUU_elongated + 7 G_charged_in_tRNA_Gly_GGA_elongated + G_charged_in_tRNA_Gly_GGC_elongated + 2 G_charged_in_tRNA_Gly_GGG_elongated + 4 G_charged_in_tRNA_Gly_GGU_elongated + H_charged_in_tRNA_His_CAC_elongated + 3 H_charged_in_tRNA_His_CAU_elongated + 2 I_charged_in_tRNA_Ile_AUA_elongated + 6 I_charged_in_tRNA_Ile_AUC_elongated + 27 I_charged_in_tRNA_Ile_AUU_elongated + 29 K_charged_in_tRNA_Lys_AAA_elongated + 3 K_charged_in_tRNA_Lys_AAG_elongated + L_charged_in_tRNA_Leu_CUA_elongated + 3 L_charged_in_tRNA_Leu_CUC_elongated + 3 L_charged_in_tRNA_Leu_CUU_elongated + 7 L_charged_in_tRNA_Leu_UUA_elongated + 5 L_charged_in_tRNA_Leu_UUG_elongated + charged_in_tRNA_Met_AUG_elongated + 3 N_charged_in_tRNA_Asn_AAC_elongated + 23 N_charged_in_tRNA_Asn_AAU_elongated + 5 P_charged_in_tRNA_Pro_CCA_elongated + P_charged_in_tRNA_Pro_CCC_elongated + P_charged_in_tRNA_Pro_CCG_elongated + 3 P_charged_in_tRNA_Pro_CCU_elongated + 9 Q_charged_in_tRNA_Gln_CAA_elongated + Q_charged_in_tRNA_Gln_CAG_elongated + 3 R_charged_in_tRNA_Arg_AGA_elongated + R_charged_in_tRNA_Arg_CGC_elongated + R_charged_in_tRNA_Arg_CGG_elongated + R_charged_in_tRNA_Arg_CGU_elongated + 2 S_charged_in_tRNA_Ser_AGC_elongated + 3 S_charged_in_tRNA_Ser_AGU_elongated + 7 S_charged_in_tRNA_Ser_UCA_elongated + 2 S_charged_in_tRNA_Ser_UCG_elongated + 5 S_charged_in_tRNA_Ser_UCU_elongated + 4 T_charged_in_tRNA_Thr_ACA_elongated + T_charged_in_tRNA_Thr_ACC_elongated + 5 T_charged_in_tRNA_Thr_ACG_elongated + T_charged_in_tRNA_Thr_ACU_elongated + 6 V_charged_in_tRNA_Val_GUA_elongated + 8 V_charged_in_tRNA_Val_GUC_elongated + V_charged_in_tRNA_Val_GUG_elongated + 5 V_charged_in_tRNA_Val_GUU_elongated + 4 W_charged_in_tRNA_Trp_UGG_elongated + 2 Y_charged_in_tRNA_Tyr_UAC_elongated + 8 Y_charged_in_tRNA_Tyr_UAU_elongated + TU1G1R_456_llmg_0340_initiated => 285 H2O + TU1G1R_456_llmg_0340_elongated | cytosol | - | ribosome_70S_c | -
R_translation_termination_TU1G1R_456_llmg_0340 | H2O + GTP C10H12N5O14P3 + TU1G1R_456_llmg_0340_elongated => H+ + Phosphate + GDP C10H12N5O11P2 + llmg_0340_nascent | cytosol | - | RFRrf_UAA_UAG_Enzyme_c | -
R_translation_elongation_TU1G1R_458_llmg_0341 | 9 A_charged_in_tRNA_Ala_GCA_elongated + 5 A_charged_in_tRNA_Ala_GCC_elongated + 2 A_charged_in_tRNA_Ala_GCG_elongated + 9 A_charged_in_tRNA_Ala_GCU_elongated + 5 D_charged_in_tRNA_Asp_GAC_elongated + 14 D_charged_in_tRNA_Asp_GAU_elongated + 25 E_charged_in_tRNA_Glu_GAA_elongated + 4 E_charged_in_tRNA_Glu_GAG_elongated + F_charged_in_tRNA_Phe_UUC_elongated + 15 F_charged_in_tRNA_Phe_UUU_elongated + 4 G_charged_in_tRNA_Gly_GGA_elongated + 2 G_charged_in_tRNA_Gly_GGC_elongated + 6 G_charged_in_tRNA_Gly_GGG_elongated + 10 G_charged_in_tRNA_Gly_GGU_elongated + 3 H_charged_in_tRNA_His_CAC_elongated + 6 H_charged_in_tRNA_His_CAU_elongated + 4 I_charged_in_tRNA_Ile_AUC_elongated + 25 I_charged_in_tRNA_Ile_AUU_elongated + 27 K_charged_in_tRNA_Lys_AAA_elongated + 7 K_charged_in_tRNA_Lys_AAG_elongated + 3 L_charged_in_tRNA_Leu_CUC_elongated + 3 L_charged_in_tRNA_Leu_CUG_elongated + 10 L_charged_in_tRNA_Leu_CUU_elongated + 15 L_charged_in_tRNA_Leu_UUA_elongated + 12 L_charged_in_tRNA_Leu_UUG_elongated + 3 charged_in_tRNA_Met_AUG_elongated + 2 N_charged_in_tRNA_Asn_AAC_elongated + 17 N_charged_in_tRNA_Asn_AAU_elongated + 2 P_charged_in_tRNA_Pro_CCA_elongated + 2 P_charged_in_tRNA_Pro_CCC_elongated + 2 P_charged_in_tRNA_Pro_CCG_elongated + 2 P_charged_in_tRNA_Pro_CCU_elongated + 19 Q_charged_in_tRNA_Gln_CAA_elongated + Q_charged_in_tRNA_Gln_CAG_elongated + 3 R_charged_in_tRNA_Arg_AGA_elongated + R_charged_in_tRNA_Arg_AGG_elongated + 3 R_charged_in_tRNA_Arg_CGA_elongated + 4 R_charged_in_tRNA_Arg_CGU_elongated + 6 S_charged_in_tRNA_Ser_AGU_elongated + 7 S_charged_in_tRNA_Ser_UCA_elongated + S_charged_in_tRNA_Ser_UCC_elongated + S_charged_in_tRNA_Ser_UCG_elongated + 7 S_charged_in_tRNA_Ser_UCU_elongated + 8 T_charged_in_tRNA_Thr_ACA_elongated + 6 T_charged_in_tRNA_Thr_ACC_elongated + 4 T_charged_in_tRNA_Thr_ACG_elongated + 6 T_charged_in_tRNA_Thr_ACU_elongated + 4 V_charged_in_tRNA_Val_GUA_elongated + 4 V_charged_in_tRNA_Val_GUC_elongated + 9 V_charged_in_tRNA_Val_GUG_elongated + 10 V_charged_in_tRNA_Val_GUU_elongated + 7 Y_charged_in_tRNA_Tyr_UAU_elongated + TU1G1R_458_llmg_0341_initiated => 367 H2O + TU1G1R_458_llmg_0341_elongated | cytosol | - | ribosome_70S_c | -
R_translation_termination_TU1G1R_458_llmg_0341 | H2O + GTP C10H12N5O14P3 + TU1G1R_458_llmg_0341_elongated => H+ + Phosphate + GDP C10H12N5O11P2 + llmg_0341_nascent | cytosol | - | RFRrf_UAA_UAG_Enzyme_c | -
R_translation_elongation_TU1G1R_458_llmg_0342 | 12 A_charged_in_tRNA_Ala_GCA_elongated + 5 A_charged_in_tRNA_Ala_GCC_elongated + 2 A_charged_in_tRNA_Ala_GCG_elongated + 8 A_charged_in_tRNA_Ala_GCU_elongated + 2 D_charged_in_tRNA_Asp_GAC_elongated + 5 D_charged_in_tRNA_Asp_GAU_elongated + 4 E_charged_in_tRNA_Glu_GAA_elongated + 3 E_charged_in_tRNA_Glu_GAG_elongated + 5 F_charged_in_tRNA_Phe_UUC_elongated + 9 F_charged_in_tRNA_Phe_UUU_elongated + 9 G_charged_in_tRNA_Gly_GGA_elongated + 2 G_charged_in_tRNA_Gly_GGC_elongated + 5 G_charged_in_tRNA_Gly_GGG_elongated + 7 G_charged_in_tRNA_Gly_GGU_elongated + H_charged_in_tRNA_His_CAC_elongated + 2 H_charged_in_tRNA_His_CAU_elongated + 2 I_charged_in_tRNA_Ile_AUA_elongated + 4 I_charged_in_tRNA_Ile_AUC_elongated + 17 I_charged_in_tRNA_Ile_AUU_elongated + 2 K_charged_in_tRNA_Lys_AAA_elongated + K_charged_in_tRNA_Lys_AAG_elongated + L_charged_in_tRNA_Leu_CUG_elongated + 8 L_charged_in_tRNA_Leu_CUU_elongated + 9 L_charged_in_tRNA_Leu_UUA_elongated + 12 L_charged_in_tRNA_Leu_UUG_elongated + 2 charged_in_tRNA_Met_AUG_elongated + N_charged_in_tRNA_Asn_AAC_elongated + 4 N_charged_in_tRNA_Asn_AAU_elongated + P_charged_in_tRNA_Pro_CCA_elongated + 4 P_charged_in_tRNA_Pro_CCC_elongated + 2 P_charged_in_tRNA_Pro_CCU_elongated + 5 Q_charged_in_tRNA_Gln_CAA_elongated + Q_charged_in_tRNA_Gln_CAG_elongated + R_charged_in_tRNA_Arg_AGA_elongated + R_charged_in_tRNA_Arg_AGG_elongated + 3 R_charged_in_tRNA_Arg_CGA_elongated + 2 R_charged_in_tRNA_Arg_CGC_elongated + R_charged_in_tRNA_Arg_CGG_elongated + R_charged_in_tRNA_Arg_CGU_elongated + S_charged_in_tRNA_Ser_AGU_elongated + 3 S_charged_in_tRNA_Ser_UCA_elongated + S_charged_in_tRNA_Ser_UCC_elongated + S_charged_in_tRNA_Ser_UCG_elongated + 3 S_charged_in_tRNA_Ser_UCU_elongated + 6 T_charged_in_tRNA_Thr_ACA_elongated + 2 T_charged_in_tRNA_Thr_ACC_elongated + 6 T_charged_in_tRNA_Thr_ACG_elongated + 5 T_charged_in_tRNA_Thr_ACU_elongated + 3 V_charged_in_tRNA_Val_GUA_elongated + 4 V_charged_in_tRNA_Val_GUC_elongated + 3 V_charged_in_tRNA_Val_GUG_elongated + 14 V_charged_in_tRNA_Val_GUU_elongated + 6 W_charged_in_tRNA_Trp_UGG_elongated + 2 Y_charged_in_tRNA_Tyr_UAC_elongated + 4 Y_charged_in_tRNA_Tyr_UAU_elongated + TU1G1R_458_llmg_0342_initiated => 230 H2O + TU1G1R_458_llmg_0342_elongated | cytosol | - | ribosome_70S_c | -
R_translation_termination_TU1G1R_458_llmg_0342 | H2O + GTP C10H12N5O14P3 + TU1G1R_458_llmg_0342_elongated => H+ + Phosphate + GDP C10H12N5O11P2 + llmg_0342_nascent | cytosol | - | RFRrf_UAA_UAG_Enzyme_c | -
R_translation_elongation_TU1G1R_464_llmg_0346 | 2 A_charged_in_tRNA_Ala_GCA_elongated + 5 A_charged_in_tRNA_Ala_GCC_elongated + 2 A_charged_in_tRNA_Ala_GCG_elongated + 6 A_charged_in_tRNA_Ala_GCU_elongated + C_charged_in_tRNA_Cys_UGC_elongated + 2 C_charged_in_tRNA_Cys_UGU_elongated + 3 D_charged_in_tRNA_Asp_GAC_elongated + 13 D_charged_in_tRNA_Asp_GAU_elongated + 10 E_charged_in_tRNA_Glu_GAA_elongated + 6 E_charged_in_tRNA_Glu_GAG_elongated + F_charged_in_tRNA_Phe_UUC_elongated + 8 F_charged_in_tRNA_Phe_UUU_elongated + 7 G_charged_in_tRNA_Gly_GGA_elongated + 5 G_charged_in_tRNA_Gly_GGG_elongated + 5 G_charged_in_tRNA_Gly_GGU_elongated + H_charged_in_tRNA_His_CAC_elongated + 4 H_charged_in_tRNA_His_CAU_elongated + I_charged_in_tRNA_Ile_AUA_elongated + 2 I_charged_in_tRNA_Ile_AUC_elongated + 19 I_charged_in_tRNA_Ile_AUU_elongated + 20 K_charged_in_tRNA_Lys_AAA_elongated + K_charged_in_tRNA_Lys_AAG_elongated + 6 L_charged_in_tRNA_Leu_CUA_elongated + L_charged_in_tRNA_Leu_CUC_elongated + 3 L_charged_in_tRNA_Leu_CUG_elongated + 3 L_charged_in_tRNA_Leu_CUU_elongated + 11 L_charged_in_tRNA_Leu_UUA_elongated + 9 L_charged_in_tRNA_Leu_UUG_elongated + 4 charged_in_tRNA_Met_AUG_elongated + 3 N_charged_in_tRNA_Asn_AAC_elongated + 8 N_charged_in_tRNA_Asn_AAU_elongated + P_charged_in_tRNA_Pro_CCA_elongated + 3 P_charged_in_tRNA_Pro_CCC_elongated + P_charged_in_tRNA_Pro_CCU_elongated + 9 Q_charged_in_tRNA_Gln_CAA_elongated + 4 Q_charged_in_tRNA_Gln_CAG_elongated + R_charged_in_tRNA_Arg_AGA_elongated + R_charged_in_tRNA_Arg_AGG_elongated + R_charged_in_tRNA_Arg_CGA_elongated + 2 R_charged_in_tRNA_Arg_CGC_elongated + R_charged_in_tRNA_Arg_CGG_elongated + 4 R_charged_in_tRNA_Arg_CGU_elongated + 2 S_charged_in_tRNA_Ser_AGC_elongated + 2 S_charged_in_tRNA_Ser_AGU_elongated + 5 S_charged_in_tRNA_Ser_UCA_elongated + S_charged_in_tRNA_Ser_UCG_elongated + 3 S_charged_in_tRNA_Ser_UCU_elongated + 6 T_charged_in_tRNA_Thr_ACA_elongated + 4 T_charged_in_tRNA_Thr_ACC_elongated + 4 T_charged_in_tRNA_Thr_ACG_elongated + 6 T_charged_in_tRNA_Thr_ACU_elongated + 4 V_charged_in_tRNA_Val_GUA_elongated + 4 V_charged_in_tRNA_Val_GUC_elongated + 3 V_charged_in_tRNA_Val_GUG_elongated + 8 V_charged_in_tRNA_Val_GUU_elongated + W_charged_in_tRNA_Trp_UGG_elongated + Y_charged_in_tRNA_Tyr_UAC_elongated + 4 Y_charged_in_tRNA_Tyr_UAU_elongated + TU1G1R_464_llmg_0346_initiated => 258 H2O + TU1G1R_464_llmg_0346_elongated | cytosol | - | ribosome_70S_c | -
R_translation_termination_TU1G1R_464_llmg_0346 | H2O + GTP C10H12N5O14P3 + TU1G1R_464_llmg_0346_elongated => H+ + Phosphate + GDP C10H12N5O11P2 + llmg_0346_nascent | cytosol | - | RFRrf_UAA_UAG_Enzyme_c | -
R_Activate_G_charged_in_tRNA_Gly_GGA | H2O + GTP C10H12N5O14P3 + G_charged_in_tRNA_Gly_GGA => H+ + Phosphate + GDP C10H12N5O11P2 + G_charged_in_tRNA_Gly_GGA_activated | cytosol | - | EF_Tu_EF_Ts_Complex_Enzyme_c | -
R_Elongate_G_charged_in_tRNA_Gly_GGA | H2O + GTP C10H12N5O14P3 + G_charged_in_tRNA_Gly_GGA_activated => H+ + Phosphate + GDP C10H12N5O11P2 + G_charged_in_tRNA_Gly_GGA_elongated | cytosol | - | EF_G_Enzyme_c | -
R_translation_elongation_TU1G1R_2838_llmg_2357 | A_charged_in_tRNA_Ala_GCC_elongated + 2 C_charged_in_tRNA_Cys_UGC_elongated + C_charged_in_tRNA_Cys_UGU_elongated + E_charged_in_tRNA_Glu_GAA_elongated + G_charged_in_tRNA_Gly_GGA_elongated + G_charged_in_tRNA_Gly_GGU_elongated + H_charged_in_tRNA_His_CAC_elongated + I_charged_in_tRNA_Ile_AUC_elongated + 2 I_charged_in_tRNA_Ile_AUU_elongated + 5 K_charged_in_tRNA_Lys_AAA_elongated + charged_in_tRNA_Met_AUG_elongated + N_charged_in_tRNA_Asn_AAC_elongated + N_charged_in_tRNA_Asn_AAU_elongated + 3 P_charged_in_tRNA_Pro_CCA_elongated + P_charged_in_tRNA_Pro_CCU_elongated + Q_charged_in_tRNA_Gln_CAA_elongated + Q_charged_in_tRNA_Gln_CAG_elongated + R_charged_in_tRNA_Arg_AGA_elongated + 4 R_charged_in_tRNA_Arg_CGU_elongated + S_charged_in_tRNA_Ser_UCA_elongated + 3 V_charged_in_tRNA_Val_GUA_elongated + 2 V_charged_in_tRNA_Val_GUU_elongated + Y_charged_in_tRNA_Tyr_UAC_elongated + TU1G1R_2838_llmg_2357_initiated => 37 H2O + TU1G1R_2838_llmg_2357_elongated | cytosol | - | ribosome_70S_c | -
R_translation_termination_TU1G1R_2838_llmg_2357 | H2O + GTP C10H12N5O14P3 + TU1G1R_2838_llmg_2357_elongated => H+ + Phosphate + GDP C10H12N5O11P2 + llmg_2357_nascent | cytosol | - | RFRrf_UAA_UAG_Enzyme_c | -
R_translation_elongation_TU1G1R_464_llmg_0347 | 5 A_charged_in_tRNA_Ala_GCA_elongated + 6 A_charged_in_tRNA_Ala_GCC_elongated + 3 A_charged_in_tRNA_Ala_GCG_elongated + 9 A_charged_in_tRNA_Ala_GCU_elongated + D_charged_in_tRNA_Asp_GAC_elongated + 3 D_charged_in_tRNA_Asp_GAU_elongated + 2 E_charged_in_tRNA_Glu_GAA_elongated + 3 E_charged_in_tRNA_Glu_GAG_elongated + 3 F_charged_in_tRNA_Phe_UUC_elongated + 23 F_charged_in_tRNA_Phe_UUU_elongated + 12 G_charged_in_tRNA_Gly_GGA_elongated + G_charged_in_tRNA_Gly_GGC_elongated + 3 G_charged_in_tRNA_Gly_GGG_elongated + 5 G_charged_in_tRNA_Gly_GGU_elongated + 4 H_charged_in_tRNA_His_CAU_elongated + 3 I_charged_in_tRNA_Ile_AUA_elongated + I_charged_in_tRNA_Ile_AUC_elongated + 13 I_charged_in_tRNA_Ile_AUU_elongated + 10 K_charged_in_tRNA_Lys_AAA_elongated + 3 K_charged_in_tRNA_Lys_AAG_elongated + 9 L_charged_in_tRNA_Leu_CUA_elongated + 5 L_charged_in_tRNA_Leu_CUC_elongated + 10 L_charged_in_tRNA_Leu_CUG_elongated + 11 L_charged_in_tRNA_Leu_CUU_elongated + 16 L_charged_in_tRNA_Leu_UUA_elongated + 12 L_charged_in_tRNA_Leu_UUG_elongated + 11 charged_in_tRNA_Met_AUG_elongated + 2 N_charged_in_tRNA_Asn_AAC_elongated + 9 N_charged_in_tRNA_Asn_AAU_elongated + 6 P_charged_in_tRNA_Pro_CCA_elongated + P_charged_in_tRNA_Pro_CCC_elongated + 2 P_charged_in_tRNA_Pro_CCU_elongated + 6 Q_charged_in_tRNA_Gln_CAA_elongated + Q_charged_in_tRNA_Gln_CAG_elongated + 2 R_charged_in_tRNA_Arg_AGA_elongated + 2 R_charged_in_tRNA_Arg_AGG_elongated + R_charged_in_tRNA_Arg_CGA_elongated + 2 R_charged_in_tRNA_Arg_CGC_elongated + R_charged_in_tRNA_Arg_CGU_elongated + 2 S_charged_in_tRNA_Ser_AGC_elongated + 7 S_charged_in_tRNA_Ser_AGU_elongated + 8 S_charged_in_tRNA_Ser_UCA_elongated + 3 S_charged_in_tRNA_Ser_UCC_elongated + 3 S_charged_in_tRNA_Ser_UCG_elongated + 8 S_charged_in_tRNA_Ser_UCU_elongated + 8 T_charged_in_tRNA_Thr_ACA_elongated + 4 T_charged_in_tRNA_Thr_ACC_elongated + 2 T_charged_in_tRNA_Thr_ACG_elongated + 7 T_charged_in_tRNA_Thr_ACU_elongated + V_charged_in_tRNA_Val_GUA_elongated + 9 V_charged_in_tRNA_Val_GUC_elongated + 5 V_charged_in_tRNA_Val_GUG_elongated + 18 V_charged_in_tRNA_Val_GUU_elongated + 4 W_charged_in_tRNA_Trp_UGG_elongated + Y_charged_in_tRNA_Tyr_UAC_elongated + 3 Y_charged_in_tRNA_Tyr_UAU_elongated + TU1G1R_464_llmg_0347_initiated => 315 H2O + TU1G1R_464_llmg_0347_elongated | cytosol | - | ribosome_70S_c | -
R_translation_termination_TU1G1R_464_llmg_0347 | H2O + GTP C10H12N5O14P3 + TU1G1R_464_llmg_0347_elongated => H+ + Phosphate + GDP C10H12N5O11P2 + llmg_0347_nascent | cytosol | - | RFRrf_UAA_UAG_Enzyme_c | -
R_translation_elongation_TU1G1R_464_llmg_0348 | 9 A_charged_in_tRNA_Ala_GCA_elongated + 7 A_charged_in_tRNA_Ala_GCC_elongated + A_charged_in_tRNA_Ala_GCG_elongated + 14 A_charged_in_tRNA_Ala_GCU_elongated + C_charged_in_tRNA_Cys_UGU_elongated + 7 D_charged_in_tRNA_Asp_GAU_elongated + 4 E_charged_in_tRNA_Glu_GAA_elongated + E_charged_in_tRNA_Glu_GAG_elongated + 5 F_charged_in_tRNA_Phe_UUC_elongated + 17 F_charged_in_tRNA_Phe_UUU_elongated + 9 G_charged_in_tRNA_Gly_GGA_elongated + 2 G_charged_in_tRNA_Gly_GGC_elongated + 5 G_charged_in_tRNA_Gly_GGG_elongated + 7 G_charged_in_tRNA_Gly_GGU_elongated + H_charged_in_tRNA_His_CAC_elongated + H_charged_in_tRNA_His_CAU_elongated + 7 I_charged_in_tRNA_Ile_AUA_elongated + 7 I_charged_in_tRNA_Ile_AUC_elongated + 29 I_charged_in_tRNA_Ile_AUU_elongated + 11 K_charged_in_tRNA_Lys_AAA_elongated + K_charged_in_tRNA_Lys_AAG_elongated + 4 L_charged_in_tRNA_Leu_CUA_elongated + 3 L_charged_in_tRNA_Leu_CUC_elongated + 5 L_charged_in_tRNA_Leu_CUG_elongated + 13 L_charged_in_tRNA_Leu_CUU_elongated + 17 L_charged_in_tRNA_Leu_UUA_elongated + 14 L_charged_in_tRNA_Leu_UUG_elongated + 3 charged_in_tRNA_Met_AUG_elongated + N_charged_in_tRNA_Asn_AAC_elongated + 5 N_charged_in_tRNA_Asn_AAU_elongated + 3 P_charged_in_tRNA_Pro_CCA_elongated + 2 P_charged_in_tRNA_Pro_CCC_elongated + P_charged_in_tRNA_Pro_CCG_elongated + 4 P_charged_in_tRNA_Pro_CCU_elongated + 9 Q_charged_in_tRNA_Gln_CAA_elongated + Q_charged_in_tRNA_Gln_CAG_elongated + 4 R_charged_in_tRNA_Arg_AGA_elongated + R_charged_in_tRNA_Arg_CGG_elongated + R_charged_in_tRNA_Arg_CGU_elongated + 3 S_charged_in_tRNA_Ser_AGC_elongated + 3 S_charged_in_tRNA_Ser_AGU_elongated + 7 S_charged_in_tRNA_Ser_UCA_elongated + 3 S_charged_in_tRNA_Ser_UCC_elongated + S_charged_in_tRNA_Ser_UCG_elongated + 8 S_charged_in_tRNA_Ser_UCU_elongated + 5 T_charged_in_tRNA_Thr_ACA_elongated + T_charged_in_tRNA_Thr_ACC_elongated + 4 T_charged_in_tRNA_Thr_ACG_elongated + 6 T_charged_in_tRNA_Thr_ACU_elongated + V_charged_in_tRNA_Val_GUA_elongated + 6 V_charged_in_tRNA_Val_GUC_elongated + 3 V_charged_in_tRNA_Val_GUG_elongated + 11 V_charged_in_tRNA_Val_GUU_elongated + 3 W_charged_in_tRNA_Trp_UGG_elongated + Y_charged_in_tRNA_Tyr_UAC_elongated + 8 Y_charged_in_tRNA_Tyr_UAU_elongated + TU1G1R_464_llmg_0348_initiated => 311 H2O + TU1G1R_464_llmg_0348_elongated | cytosol | - | ribosome_70S_c | -
R_translation_termination_TU1G1R_464_llmg_0348 | H2O + GTP C10H12N5O14P3 + TU1G1R_464_llmg_0348_elongated => H+ + Phosphate + GDP C10H12N5O11P2 + llmg_0348_nascent | cytosol | - | RFRrf_UAA_UAG_Enzyme_c | -
R_translation_elongation_TU1G1R_466_llmg_0349 | 7 A_charged_in_tRNA_Ala_GCA_elongated + 5 A_charged_in_tRNA_Ala_GCC_elongated + 2 A_charged_in_tRNA_Ala_GCG_elongated + 19 A_charged_in_tRNA_Ala_GCU_elongated + C_charged_in_tRNA_Cys_UGU_elongated + 8 D_charged_in_tRNA_Asp_GAC_elongated + 16 D_charged_in_tRNA_Asp_GAU_elongated + 16 E_charged_in_tRNA_Glu_GAA_elongated + E_charged_in_tRNA_Glu_GAG_elongated + 5 F_charged_in_tRNA_Phe_UUC_elongated + 10 F_charged_in_tRNA_Phe_UUU_elongated + 10 G_charged_in_tRNA_Gly_GGA_elongated + 3 G_charged_in_tRNA_Gly_GGC_elongated + 2 G_charged_in_tRNA_Gly_GGG_elongated + 4 G_charged_in_tRNA_Gly_GGU_elongated + H_charged_in_tRNA_His_CAC_elongated + H_charged_in_tRNA_His_CAU_elongated + 3 I_charged_in_tRNA_Ile_AUC_elongated + 8 I_charged_in_tRNA_Ile_AUU_elongated + 39 K_charged_in_tRNA_Lys_AAA_elongated + 3 K_charged_in_tRNA_Lys_AAG_elongated + 2 L_charged_in_tRNA_Leu_CUA_elongated + 4 L_charged_in_tRNA_Leu_CUC_elongated + L_charged_in_tRNA_Leu_CUG_elongated + 10 L_charged_in_tRNA_Leu_CUU_elongated + 6 L_charged_in_tRNA_Leu_UUA_elongated + 6 L_charged_in_tRNA_Leu_UUG_elongated + 5 charged_in_tRNA_Met_AUG_elongated + N_charged_in_tRNA_Asn_AAC_elongated + 17 N_charged_in_tRNA_Asn_AAU_elongated + 8 P_charged_in_tRNA_Pro_CCA_elongated + P_charged_in_tRNA_Pro_CCG_elongated + 2 P_charged_in_tRNA_Pro_CCU_elongated + 10 Q_charged_in_tRNA_Gln_CAA_elongated + 3 R_charged_in_tRNA_Arg_CGU_elongated + 2 S_charged_in_tRNA_Ser_AGC_elongated + 2 S_charged_in_tRNA_Ser_AGU_elongated + 11 S_charged_in_tRNA_Ser_UCA_elongated + S_charged_in_tRNA_Ser_UCC_elongated + 3 S_charged_in_tRNA_Ser_UCG_elongated + S_charged_in_tRNA_Ser_UCU_elongated + 9 T_charged_in_tRNA_Thr_ACA_elongated + 4 T_charged_in_tRNA_Thr_ACC_elongated + 4 T_charged_in_tRNA_Thr_ACU_elongated + 2 V_charged_in_tRNA_Val_GUA_elongated + V_charged_in_tRNA_Val_GUC_elongated + 5 V_charged_in_tRNA_Val_GUG_elongated + 14 V_charged_in_tRNA_Val_GUU_elongated + 2 W_charged_in_tRNA_Trp_UGG_elongated + 5 Y_charged_in_tRNA_Tyr_UAC_elongated + 6 Y_charged_in_tRNA_Tyr_UAU_elongated + TU1G1R_466_llmg_0349_initiated => 312 H2O + TU1G1R_466_llmg_0349_elongated | cytosol | - | ribosome_70S_c | -
R_translation_termination_TU1G1R_466_llmg_0349 | H2O + GTP C10H12N5O14P3 + TU1G1R_466_llmg_0349_elongated => H+ + Phosphate + GDP C10H12N5O11P2 + llmg_0349_nascent | cytosol | - | RFRrf_UAA_UAG_Enzyme_c | -
R_translation_elongation_TU1G1R_476_llmg_0355 | 4 A_charged_in_tRNA_Ala_GCA_elongated + A_charged_in_tRNA_Ala_GCC_elongated + 2 A_charged_in_tRNA_Ala_GCG_elongated + 17 A_charged_in_tRNA_Ala_GCU_elongated + 7 D_charged_in_tRNA_Asp_GAC_elongated + 12 D_charged_in_tRNA_Asp_GAU_elongated + 18 E_charged_in_tRNA_Glu_GAA_elongated + 5 F_charged_in_tRNA_Phe_UUC_elongated + 4 F_charged_in_tRNA_Phe_UUU_elongated + 4 G_charged_in_tRNA_Gly_GGA_elongated + 10 G_charged_in_tRNA_Gly_GGU_elongated + 5 H_charged_in_tRNA_His_CAC_elongated + 2 H_charged_in_tRNA_His_CAU_elongated + 6 I_charged_in_tRNA_Ile_AUC_elongated + 6 I_charged_in_tRNA_Ile_AUU_elongated + 18 K_charged_in_tRNA_Lys_AAA_elongated + 2 L_charged_in_tRNA_Leu_CUC_elongated + 10 L_charged_in_tRNA_Leu_CUU_elongated + L_charged_in_tRNA_Leu_UUA_elongated + 11 L_charged_in_tRNA_Leu_UUG_elongated + 2 charged_in_tRNA_Met_AUG_elongated + 10 N_charged_in_tRNA_Asn_AAC_elongated + 3 N_charged_in_tRNA_Asn_AAU_elongated + 8 P_charged_in_tRNA_Pro_CCA_elongated + 3 P_charged_in_tRNA_Pro_CCU_elongated + 6 Q_charged_in_tRNA_Gln_CAA_elongated + 3 R_charged_in_tRNA_Arg_CGC_elongated + 7 R_charged_in_tRNA_Arg_CGU_elongated + 6 S_charged_in_tRNA_Ser_UCA_elongated + 3 S_charged_in_tRNA_Ser_UCU_elongated + 4 T_charged_in_tRNA_Thr_ACA_elongated + 4 T_charged_in_tRNA_Thr_ACU_elongated + 4 V_charged_in_tRNA_Val_GUA_elongated + V_charged_in_tRNA_Val_GUC_elongated + 10 V_charged_in_tRNA_Val_GUU_elongated + 6 W_charged_in_tRNA_Trp_UGG_elongated + 3 Y_charged_in_tRNA_Tyr_UAC_elongated + 4 Y_charged_in_tRNA_Tyr_UAU_elongated + TU1G1R_476_llmg_0355_initiated => 232 H2O + TU1G1R_476_llmg_0355_elongated | cytosol | - | ribosome_70S_c | -
R_translation_termination_TU1G1R_476_llmg_0355 | H2O + GTP C10H12N5O14P3 + TU1G1R_476_llmg_0355_elongated => H+ + Phosphate + GDP C10H12N5O11P2 + llmg_0355_nascent | cytosol | - | RFRrf_UAA_UAG_Enzyme_c | -